One subsystem of Klebsiella_pneumoniae_subsp._pneumoniae_HS11286_Metacyc (JunGeng/Microbiota-D3), a genome-scale metabolic model of Klebsiella pneumoniae subsp. pneumoniae HS11286: 3 reactions and 4 genes.

reaction | equation | compartment | EC | gene rule | PMID
beta-ketoadipate enol-lactone hydrolase | (4,5-dihydro-5-oxofuran-2-yl)-acetate + H2O → 3-oxoadipate + H+ | system | 3.1.1.24 | KPHS_24500 | -
protocatechuate:oxygen 3,4-oxidoreductase;protocatechuate 3,4-dioxygenase | protocatechuate + oxygen → 3-carboxy-cis,cis-muconate + 2 H+ | system | 1.13.11.3 | KPHS_29260 or KPHS_29270 | -
3-carboxymuconate cycloisomerase | 3-carboxy-cis,cis-muconate + H+ → (2-carboxy-2,5-dihydro-5-oxofuran-2-yl)-acetate | system | 5.5.1.2 | KPHS_24490 | -

Genes: KPHS_24490, KPHS_24500, KPHS_29260, KPHS_29270

Subsystem: protocatechuate degradation II (ortho-cleavage pathway)